Pathway: Glutathione metabolism - Pseudonocardia sp. EC080610-09
KEGG pathway pseq00480
Organism: Pseudonocardia sp. EC080610-09 (Prokaryotes > Bacteria > Actinomycetota > Pseudonocardia)
Derived from the reference map by orthology, which does not show that the pathway is active here.
Class: Metabolism > Metabolism of other amino acids

[Reactions]
L-Glutamate => gamma-L-Glutamyl-L-cysteine. ATP + L-Glutamate + L-Cysteine <=> ADP + Orthophosphate + gamma-L-Glutamyl-L-cysteine (R00894, EC 6.3.2.2). Catalysed by glutamate---cysteine ligase / carboxylate-amine ligase: AD006_12115.
5-Oxoproline => L-Glutamate. ATP + 5-Oxoproline + 2 H2O <=> ADP + Orthophosphate + L-Glutamate (R00251, EC 3.5.2.9). Catalysed by 5-oxoprolinase (ATP-hydrolysing) subunit A: AD006_19815, AD006_06910.
Glutathione => Cys-Gly + L-Glutamate. Glutathione + H2O <=> Cys-Gly + L-Glutamate (R00494, EC 3.4.19.13). Catalysed by gamma-glutamyltranspeptidase / glutathione hydrolase: AD006_21175, AD006_05160, AD006_28570.
Cys-Gly => Glycine + L-Cysteine. Cys-Gly + H2O <=> L-Cysteine + Glycine (R00899, EC 3.4.11.1, 3.4.11.2). Catalysed by leucyl aminopeptidase: AD006_14920; aminopeptidase N: AD006_12075.
Glutathione + L-Amino acid => (5-L-Glutamyl)-L-amino acid + Cys-Gly. Glutathione + L-Amino acid <=> Cys-Gly + (5-L-Glutamyl)-L-amino acid (R01262, EC 2.3.2.2). Catalysed by gamma-glutamyltranspeptidase / glutathione hydrolase: AD006_21175, AD006_05160, AD006_28570.
R-S-Glutathione => R-S-Cysteinylglycine + L-Glutamate. R-S-Glutathione + H2O <=> R-S-Cysteinylglycine + L-Glutamate (R03916, EC 2.3.2.2). Catalysed by gamma-glutamyltranspeptidase / glutathione hydrolase: AD006_21175, AD006_05160, AD006_28570.
R-S-Cysteinylglycine => S-Substituted L-cysteine + Glycine. R-S-Cysteinylglycine + H2O <=> S-Substituted L-cysteine + Glycine (R04951, EC 3.4.11.1, 3.4.11.2). Catalysed by leucyl aminopeptidase: AD006_14920; aminopeptidase N: AD006_12075.
Glutathione => Glutathione disulfide. 2 Glutathione + ROOH <=> Glutathione disulfide + H2O + ROH (R12578, EC 1.11.1.27). Catalysed by glutaredoxin/glutathione-dependent peroxiredoxin: AD006_15785.
NADP+ => NADPH. Isocitrate + NADP+ <=> 2-Oxoglutarate + CO2 + NADPH + H+ (R00267, EC 1.1.1.42). Catalysed by isocitrate dehydrogenase: AD006_09920.
NADP+ => NADPH. 6-Phospho-D-gluconate + NADP+ <=> D-Ribulose 5-phosphate + CO2 + NADPH + H+ (R01528, EC 1.1.1.44). Catalysed by 6-phosphogluconate dehydrogenase: AD006_27055, AD006_05545.
NADP+ => NADPH. beta-D-Glucose 6-phosphate + NADP+ <=> D-Glucono-1,5-lactone 6-phosphate + NADPH + H+ (R02736, EC 1.1.1.363, 1.1.1.49). Catalysed by glucose-6-phosphate 1-dehydrogenase: AD006_02010, AD006_20450, AD006_17005.
L-Ornithine => Putrescine. L-Ornithine <=> Putrescine + CO2 (R00670, EC 4.1.1.17). Catalysed by ornithine decarboxylase: AD006_18515.
Putrescine => Spermidine. S-Adenosylmethioninamine + Putrescine <=> 5'-Methylthioadenosine + Spermidine (R01920, EC 2.5.1.16). Catalysed by spermidine synthase: AD006_18520.
Cadaverine => Aminopropylcadaverine. S-Adenosylmethioninamine + Cadaverine <=> 5'-Methylthioadenosine + Aminopropylcadaverine (R08359, EC 2.5.1.16). Catalysed by spermidine synthase: AD006_18520.
